A KEGG organism pathway
Organism: Wolbachia endosymbiont of Carposina sasakii (Prokaryotes > Bacteria > Alphaproteobacteria > Wolbachia)
Derived from the reference map by orthology, which does not show that the pathway is active here.

[Reaction sequence 1 (genes listed for only part of it)]
Step 1: GTP <=> 2,5-Diamino-6-(5-phospho-D-ribosylamino)pyrimidin-4(3H)-one. GTP + 4 H2O <=> Formate + 2,5-Diamino-6-(5-phospho-D-ribosylamino)pyrimidin-4(3H)-one + 2 Orthophosphate (R00425, EC 3.5.4.25). Catalysed by GTP cyclohydrolase II: wCauA_02920.
Step 2: 2,5-Diamino-6-(5-phospho-D-ribosylamino)pyrimidin-4(3H)-one <=> 5-Amino-6-(5'-phosphoribosylamino)uracil. 2,5-Diamino-6-(5-phospho-D-ribosylamino)pyrimidin-4(3H)-one + H2O <=> 5-Amino-6-(5'-phosphoribosylamino)uracil + Ammonia (R03459, EC 3.5.4.26). Catalysed by diaminohydroxyphosphoribosylaminopyrimidine deaminase / 5-amino-6-(5-phosphoribosylamino)uracil reductase: ribD (wCauA_03545).
Step 3: 5-Amino-6-(5'-phosphoribosylamino)uracil <=> 5-Amino-6-(5'-phospho-D-ribitylamino)uracil. 5-Amino-6-(5'-phospho-D-ribitylamino)uracil + NADP+ <=> 5-Amino-6-(5'-phosphoribosylamino)uracil + NADPH + H+ (R03458, EC 1.1.1.193). Catalysed by diaminohydroxyphosphoribosylaminopyrimidine deaminase / 5-amino-6-(5-phosphoribosylamino)uracil reductase: ribD.
Step 4: 5-Amino-6-(5'-phospho-D-ribitylamino)uracil <=> 5-Amino-6-(1-D-ribitylamino)uracil. Reaction R07280. No gene is listed for this step.
Step 5: New starting compound: D-Ribulose 5-phosphate <=> L-3,4-Dihydroxybutan-2-one 4-phosphate. D-Ribulose 5-phosphate <=> L-3,4-Dihydroxybutan-2-one 4-phosphate + Formate (R07281, EC 4.1.99.12). Catalysed by 3,4-dihydroxy 2-butanone 4-phosphate synthase: ribB (wCauA_03825).
Step 6: 5-Amino-6-(1-D-ribitylamino)uracil + L-3,4-Dihydroxybutan-2-one 4-phosphate <=> 6,7-Dimethyl-8-(D-ribityl)lumazine. 5-Amino-6-(1-D-ribitylamino)uracil + L-3,4-Dihydroxybutan-2-one 4-phosphate <=> 6,7-Dimethyl-8-(D-ribityl)lumazine + 2 H2O + Orthophosphate (R04457, EC 2.5.1.78). Catalysed by 6,7-dimethyl-8-ribityllumazine synthase: wCauA_03230.
Step 7: 6,7-Dimethyl-8-(D-ribityl)lumazine <=> Riboflavin. 2 6,7-Dimethyl-8-(D-ribityl)lumazine <=> Riboflavin + 5-Amino-6-(1-D-ribitylamino)uracil (R00066, EC 2.5.1.9). Catalysed by riboflavin synthase: wCauA_01990.
Step 8: Riboflavin <=> FMN. ATP + Riboflavin <=> ADP + FMN (R00549, EC 2.7.1.26). Catalysed by riboflavin kinase / FMN adenylyltransferase: ribF (wCauA_04700).
Step 9: FMN <=> FAD. ATP + FMN <=> Diphosphate + FAD (R00161, EC 2.7.7.2). Catalysed by riboflavin kinase / FMN adenylyltransferase: ribF.

[Reaction sequence 2 (genes listed for only part of it)]
Step 1: Chorismate <=> 4-Hydroxybenzoate. Reaction R01302. No gene is listed for this step.
Step 2: 4-Hydroxybenzoate + all-trans-Polyprenyl diphosphate <=> 4-Hydroxy-3-polyprenylbenzoate. all-trans-Polyprenyl diphosphate + 4-Hydroxybenzoate <=> 4-Hydroxy-3-polyprenylbenzoate + Diphosphate (R05000, EC 2.5.1.39). Catalysed by 4-hydroxybenzoate polyprenyltransferase: wCauA_02970.
Step 3: 4-Hydroxy-3-polyprenylbenzoate <=> 2-Polyprenylphenol. 2-Polyprenylphenol + CO2 <=> 4-Hydroxy-3-polyprenylbenzoate (R04985, EC 4.1.1.98). Catalysed by 4-hydroxy-3-polyprenylbenzoate decarboxylase: wCauA_02980; flavin prenyltransferase: wCauA_03450.
Step 4: 2-Polyprenylphenol <=> 2-Polyprenyl-6-hydroxyphenol. Reaction R08768. No gene is listed for this step.
Step 5: 2-Polyprenyl-6-hydroxyphenol <=> 2-Polyprenyl-6-methoxyphenol. 2-Polyprenyl-6-hydroxyphenol + S-Adenosyl-L-methionine <=> 2-Polyprenyl-6-methoxyphenol + S-Adenosyl-L-homocysteine (R08769, EC 2.1.1.222). Catalysed by 2-polyprenyl-6-hydroxyphenyl methylase / 3-demethylubiquinone-9 3-methyltransferase: wCauA_04115.
Step 6: 2-Polyprenyl-6-methoxyphenol <=> 2-Methoxy-6-all-trans-polyprenyl-1,4-benzoquinol. 2-Polyprenyl-6-methoxyphenol + Oxygen <=> 2-Methoxy-6-all-trans-polyprenyl-1,4-benzoquinol + H2O (R12658, EC 1.14.13.-). Catalysed by 2-octaprenyl-6-methoxyphenol hydroxylase: ubiH (wCauA_02085).
Step 7: 2-Methoxy-6-all-trans-polyprenyl-1,4-benzoquinol <=> 5-Methoxy-2-methyl-3-(all-trans-polyprenyl)benzene-1,4-diol. S-Adenosyl-L-methionine + 2-Methoxy-6-all-trans-polyprenyl-1,4-benzoquinol <=> S-Adenosyl-L-homocysteine + 5-Methoxy-2-methyl-3-(all-trans-polyprenyl)benzene-1,4-diol (R09737, EC 2.1.1.201). Catalysed by demethylmenaquinone methyltransferase / 2-methoxy-6-polyprenyl-1,4-benzoquinol methylase: ubiE (wCauA_04435).
Step 8: 5-Methoxy-2-methyl-3-(all-trans-polyprenyl)benzene-1,4-diol <=> 3-Demethylubiquinol. 5-Methoxy-2-methyl-3-(all-trans-polyprenyl)benzene-1,4-diol + Reduced acceptor + Oxygen <=> 3-Demethylubiquinol + Acceptor + H2O (R12067, EC 1.14.99.60). Catalysed by 3-demethoxyubiquinol 3-hydroxylase: wCauA_06840.
Step 9: 3-Demethylubiquinol <=> Ubiquinol. S-Adenosyl-L-methionine + 3-Demethylubiquinol <=> S-Adenosyl-L-homocysteine + Ubiquinol (R12657, EC 2.1.1.64). Catalysed by 2-polyprenyl-6-hydroxyphenyl methylase / 3-demethylubiquinone-9 3-methyltransferase: wCauA_04115.

[Reaction sequence 3 (genes listed for only part of it)]
Step 1: L-Glutamate <=> L-Glutamyl-tRNA(Glu). tRNA(Glu) + L-Glutamate + ATP <=> L-Glutamyl-tRNA(Glu) + Diphosphate + AMP (R05578, EC 6.1.1.17). Catalysed by glutamyl-tRNA synthetase: wCauA_04610, wCauA_05785.
Step 2: L-Glutamyl-tRNA(Glu) <=> (S)-4-Amino-5-oxopentanoate. Reaction R04109. No gene is listed for this step.
Step 3: (S)-4-Amino-5-oxopentanoate <=> 5-Aminolevulinate. Reaction R02272. No gene is listed for this step.
Step 4: 5-Aminolevulinate <=> Porphobilinogen. 2 5-Aminolevulinate <=> Porphobilinogen + 2 H2O (R00036, EC 4.2.1.24). Catalysed by porphobilinogen synthase: hemB (wCauA_02185).
Step 5: Porphobilinogen <=> Hydroxymethylbilane. 4 Porphobilinogen + H2O <=> Hydroxymethylbilane + 4 Ammonia (R00084, EC 2.5.1.61). Catalysed by hydroxymethylbilane synthase: hemC (wCauA_05555).
Step 6: Hydroxymethylbilane <=> Uroporphyrinogen III. Hydroxymethylbilane <=> Uroporphyrinogen III + H2O (R03165, EC 4.2.1.75). Catalysed by uroporphyrinogen-III synthase: wCauA_00155.
Step 7: Uroporphyrinogen III <=> Coproporphyrinogen III. Uroporphyrinogen III <=> Coproporphyrinogen III + 4 CO2 (R03197, EC 4.1.1.37). Catalysed by uroporphyrinogen decarboxylase: wCauA_07175.
Step 8: Coproporphyrinogen III <=> Protoporphyrinogen IX. Coproporphyrinogen III + Oxygen <=> Protoporphyrinogen IX + 2 CO2 + 2 H2O (R03220, EC 1.3.3.3). Catalysed by coproporphyrinogen III oxidase: hemF (wCauA_00980).
Step 9: Protoporphyrinogen IX => Protoporphyrin. Protoporphyrinogen IX + 3 Acceptor <=> Protoporphyrin + 3 Reduced acceptor (R12605, EC 1.3.99.-). Catalysed by protoporphyrinogen IX oxidase: hemJ (wCauA_05705).
Step 10: Protoporphyrin <=> Heme. Protoporphyrin + Fe2+ <=> Heme + 2 H+ (R00310, EC 4.98.1.1). Catalysed by protoporphyrin/coproporphyrin ferrochelatase: wCauA_00835.

[Reaction sequence 4 (genes listed for only part of it)]
Step 1: D-Glyceraldehyde 3-phosphate + Pyruvate <=> 1-Deoxy-D-xylulose 5-phosphate. Reaction R05636. No gene is listed for this step.
Step 2: 1-Deoxy-D-xylulose 5-phosphate <=> 2-C-Methyl-D-erythritol 4-phosphate. 2-C-Methyl-D-erythritol 4-phosphate + NADP+ <=> 1-Deoxy-D-xylulose 5-phosphate + NADPH + H+ (R05688, EC 1.1.1.267). Catalysed by 1-deoxy-D-xylulose-5-phosphate reductoisomerase: wCauA_00190.
Step 3: 2-C-Methyl-D-erythritol 4-phosphate <=> 4-(Cytidine 5'-diphospho)-2-C-methyl-D-erythritol. 2-C-Methyl-D-erythritol 4-phosphate + CTP <=> 4-(Cytidine 5'-diphospho)-2-C-methyl-D-erythritol + Diphosphate (R05633, EC 2.7.7.60). Catalysed by 2-C-methyl-D-erythritol 4-phosphate cytidylyltransferase / 2-C-methyl-D-erythritol 2,4-cyclodiphosphate synthase: ispD (wCauA_00475).
Step 4: 4-(Cytidine 5'-diphospho)-2-C-methyl-D-erythritol <=> 2-Phospho-4-(cytidine 5'-diphospho)-2-C-methyl-D-erythritol. 4-(Cytidine 5'-diphospho)-2-C-methyl-D-erythritol + ATP <=> 2-Phospho-4-(cytidine 5'-diphospho)-2-C-methyl-D-erythritol + ADP (R05634, EC 2.7.1.148). Catalysed by 4-diphosphocytidyl-2-C-methyl-D-erythritol kinase: wCauA_04055.
Step 5: 2-Phospho-4-(cytidine 5'-diphospho)-2-C-methyl-D-erythritol <=> 2-C-Methyl-D-erythritol 2,4-cyclodiphosphate. 2-Phospho-4-(cytidine 5'-diphospho)-2-C-methyl-D-erythritol <=> 2-C-Methyl-D-erythritol 2,4-cyclodiphosphate + CMP (R05637, EC 4.6.1.12). Catalysed by 2-C-methyl-D-erythritol 4-phosphate cytidylyltransferase / 2-C-methyl-D-erythritol 2,4-cyclodiphosphate synthase: ispD.
Step 6: 2-C-Methyl-D-erythritol 2,4-cyclodiphosphate <=> 1-Hydroxy-2-methyl-2-butenyl 4-diphosphate. 2-C-Methyl-D-erythritol 2,4-cyclodiphosphate + 2 Reduced ferredoxin <=> 1-Hydroxy-2-methyl-2-butenyl 4-diphosphate + H2O + 2 Oxidized ferredoxin (R08689, EC 1.17.7.1). Catalysed by (E)-4-hydroxy-3-methylbut-2-enyl-diphosphate synthase: ispG (wCauA_01935). Alternatively: 1-Hydroxy-2-methyl-2-butenyl 4-diphosphate + H2O + Oxidized flavodoxin <=> 2-C-Methyl-D-erythritol 2,4-cyclodiphosphate + Reduced flavodoxin (R10859, EC 1.17.7.3). Catalysed by (E)-4-hydroxy-3-methylbut-2-enyl-diphosphate synthase: ispG.
Step 7: 1-Hydroxy-2-methyl-2-butenyl 4-diphosphate <=> Isopentenyl diphosphate. 1-Hydroxy-2-methyl-2-butenyl 4-diphosphate + 2 Reduced ferredoxin + 2 H+ <=> Isopentenyl diphosphate + 2 Oxidized ferredoxin + H2O (R05884, EC 1.17.7.4). Catalysed by 4-hydroxy-3-methylbut-2-en-1-yl diphosphate reductase: ispH (wCauA_01265).
Step 8: Isopentenyl diphosphate <=> Dimethylallyl diphosphate. Reaction R01123. No gene is listed for this step.

[Reaction sequence 5 (genes listed for only part of it)]
Step 1: L-Aspartate <=> 4-Phospho-L-aspartate. ATP + L-Aspartate <=> ADP + 4-Phospho-L-aspartate (R00480, EC 2.7.2.4). Catalysed by aspartate kinase: wCauA_00745.
Step 2: 4-Phospho-L-aspartate <=> L-Aspartate 4-semialdehyde. L-Aspartate 4-semialdehyde + Orthophosphate + NADP+ <=> 4-Phospho-L-aspartate + NADPH + H+ (R02291, EC 1.2.1.11). Catalysed by aspartate-semialdehyde dehydrogenase: wCauA_00710.
Step 3: L-Aspartate 4-semialdehyde <=> (2S,4S)-4-Hydroxy-2,3,4,5-tetrahydrodipicolinate. L-Aspartate 4-semialdehyde + Pyruvate <=> (2S,4S)-4-Hydroxy-2,3,4,5-tetrahydrodipicolinate + H2O (R10147, EC 4.3.3.7). Catalysed by 4-hydroxy-tetrahydrodipicolinate synthase: wCauA_04620.
Step 4: (2S,4S)-4-Hydroxy-2,3,4,5-tetrahydrodipicolinate <=> 2,3,4,5-Tetrahydrodipicolinate. 2,3,4,5-Tetrahydrodipicolinate + NAD+ + H2O <=> (2S,4S)-4-Hydroxy-2,3,4,5-tetrahydrodipicolinate + NADH + H+ (R04198, EC 1.17.1.8). Catalysed by 4-hydroxy-tetrahydrodipicolinate reductase: wCauA_04320. Alternatively: 2,3,4,5-Tetrahydrodipicolinate + NADP+ + H2O <=> (2S,4S)-4-Hydroxy-2,3,4,5-tetrahydrodipicolinate + NADPH + H+ (R04199, EC 1.17.1.8). Catalysed by 4-hydroxy-tetrahydrodipicolinate reductase: wCauA_04320.
Step 5: 2,3,4,5-Tetrahydrodipicolinate <=> LL-2,6-Diaminoheptanedioate. Reaction R07613. No gene is listed for this step.
Step 6: LL-2,6-Diaminoheptanedioate <=> meso-2,6-Diaminoheptanedioate (R02735, EC 5.1.1.7). Catalysed by diaminopimelate epimerase: wCauA_00940.
Step 7: meso-2,6-Diaminoheptanedioate <=> L-Lysine. Reaction R00451. No gene is listed for this step.

[Reaction sequence 6 (genes listed for only part of it)]
Step 1: Acetyl-CoA + Oxaloacetate <=> Citrate. Citrate + CoA <=> Acetyl-CoA + H2O + Oxaloacetate (R00351, EC 2.3.3.1). Catalysed by citrate synthase: wCauA_00445.
Step 2: Citrate <=> cis-Aconitate. Citrate <=> cis-Aconitate + H2O (R01325, EC 4.2.1.3). Catalysed by aconitate hydratase: acnA (wCauA_02565).
Step 3: cis-Aconitate <=> Isocitrate. Isocitrate <=> cis-Aconitate + H2O (R01900, EC 4.2.1.3). Catalysed by aconitate hydratase: acnA.
Step 4: Isocitrate <=> Glyoxylate. Reaction R00479. No gene is listed for this step.
Step 5: Acetyl-CoA + Glyoxylate => (S)-Malate. Reaction R00472 or R00473 then R10612. No gene is listed for this step.
Step 6: (S)-Malate <=> Oxaloacetate. (S)-Malate + NAD+ <=> Oxaloacetate + NADH + H+ (R00342, EC 1.1.1.37). Catalysed by malate dehydrogenase: mdh (wCauA_00570).

[Reaction sequence 7 (genes listed for only part of it)]
Step 1: Dimethylallyl diphosphate + Isopentenyl diphosphate <=> Geranyl diphosphate. Dimethylallyl diphosphate + Isopentenyl diphosphate <=> Diphosphate + Geranyl diphosphate (R01658, EC 2.5.1.1). Catalysed by farnesyl diphosphate synthase: wCauA_00865.
Step 2: Geranyl diphosphate + Isopentenyl diphosphate <=> trans,trans-Farnesyl diphosphate. Geranyl diphosphate + Isopentenyl diphosphate <=> Diphosphate + trans,trans-Farnesyl diphosphate (R02003, EC 2.5.1.10). Catalysed by farnesyl diphosphate synthase: wCauA_00865.
Step 3: trans,trans-Farnesyl diphosphate + Isopentenyl diphosphate <=> Geranylgeranyl diphosphate. Reaction R02061. No gene is listed for this step.

[Further reactions]
- trans-Anhydromevalonate 5-phosphate <=> Isopentenyl phosphate. trans-Anhydromevalonate 5-phosphate <=> Isopentenyl phosphate + CO2 (R12895, EC 4.1.1.126). Catalysed by flavin prenyltransferase: wCauA_03450.
- Glycine <=> L-Serine. 5,10-Methylenetetrahydrofolate + Glycine + H2O <=> Tetrahydrofolate + L-Serine (R00945, EC 2.1.2.1). Catalysed by glycine hydroxymethyltransferase: wCauA_07145.
- Glycine <=> Ammonia. Glycine + Tetrahydrofolate + NAD+ <=> 5,10-Methylenetetrahydrofolate + Ammonia + CO2 + NADH + H+ (R01221, EC 1.4.1.27). Catalysed by dihydrolipoyl dehydrogenase: lpdA (wCauA_03975), lpdA (wCauA_04735).
- Demethylmenaquinol <=> Menaquinol. Demethylmenaquinol + S-Adenosyl-L-methionine <=> Menaquinol + S-Adenosyl-L-homocysteine (R09736, EC 2.1.1.163). Catalysed by demethylmenaquinone methyltransferase / 2-methoxy-6-polyprenyl-1,4-benzoquinol methylase: ubiE.
- D-Mannose 6-phosphate <=> D-Mannose 1-phosphate (R01818, EC 5.4.2.8). Catalysed by phosphomannomutase: wCauA_03620.
- Glycine <=> 5-Aminolevulinate. Succinyl-CoA + Glycine <=> 5-Aminolevulinate + CoA + CO2 (R00830, EC 2.3.1.37). Catalysed by 5-aminolevulinate synthase: hemA (wCauA_03150).
- Anthraniloyl-CoA <=> 2-Methylquinolin-4-ol. Anthraniloyl-CoA + 2 Malonyl-CoA <=> 2-Methylquinolin-4-ol + 3 CO2 + 3 CoA (R12049, EC 2.3.1.-). Catalysed by acyl carrier protein: acpP (wCauA_00870).
- L-Methionine <=> S-Adenosyl-L-methionine. Orthophosphate + Diphosphate + S-Adenosyl-L-methionine <=> ATP + L-Methionine + H2O (R00177, EC 2.5.1.6). Catalysed by S-adenosylmethionine synthetase: wCauA_02300.
- Ammonia <=> L-Glutamine. ATP + L-Glutamate + Ammonia <=> ADP + Orthophosphate + L-Glutamine (R00253, EC 6.3.1.2). Catalysed by glutamine synthetase: wCauA_02940.
- L-Glutamine <=> Carbamoyl phosphate. 2 ATP + L-Glutamine + HCO3- + H2O <=> 2 ADP + Orthophosphate + L-Glutamate + Carbamoyl phosphate (R00575, EC 6.3.5.5). Catalysed by carbamoyl-phosphate synthase large subunit: carB (wCauA_03090); carbamoyl-phosphate synthase small subunit: carA (wCauA_03655).
- Phenylpyruvate <=> L-Phenylalanine. L-Phenylalanine + 2-Oxoglutarate <=> Phenylpyruvate + L-Glutamate (R00694, EC 2.6.1.1). Catalysed by aspartate aminotransferase: wCauA_07170.
- L-Glutamate + L-Cysteine => gamma-L-Glutamyl-L-cysteine. ATP + L-Glutamate + L-Cysteine <=> ADP + Orthophosphate + gamma-L-Glutamyl-L-cysteine (R00894, EC 6.3.2.2). Catalysed by glutamate---cysteine ligase: gshA (wCauA_00845).
- trans,trans-Farnesyl diphosphate <=> di-trans,poly-cis-Undecaprenyl diphosphate. trans,trans-Farnesyl diphosphate + 8 Isopentenyl diphosphate <=> di-trans,poly-cis-Undecaprenyl diphosphate + 8 Diphosphate (R06447, EC 2.5.1.31). Catalysed by undecaprenyl diphosphate synthase: uppS (wCauA_05615).
- trans,trans-Farnesyl diphosphate <=> all-trans-Octaprenyl diphosphate. trans,trans-Farnesyl diphosphate + 5 Isopentenyl diphosphate <=> all-trans-Octaprenyl diphosphate + 5 Diphosphate (R09248, EC 2.5.1.90). Catalysed by octaprenyl-diphosphate synthase: wCauA_04505.
- Acyl-carrier protein + Malonyl-CoA <=> Malonyl-[acyl-carrier protein]. Malonyl-CoA + Acyl-carrier protein <=> CoA + Malonyl-[acyl-carrier protein] (R01626, EC 2.3.1.39). Catalysed by [acyl-carrier-protein] S-malonyltransferase: fabD (wCauA_06585).
- Malonyl-CoA <=> Dodecanoyl-[acyl-carrier protein]. Malonyl-CoA + Acetyl-CoA <=> Dodecanoyl-[acyl-carrier protein] (R11671). Catalysed by 3-oxoacyl-[acyl-carrier protein] reductase: fabG (wCauA_03840); enoyl-[acyl-carrier protein] reductase I: wCauA_02655; [acyl-carrier-protein] S-malonyltransferase: fabD.
- L-Aspartate <=> Oxaloacetate. L-Aspartate + 2-Oxoglutarate <=> Oxaloacetate + L-Glutamate (R00355, EC 2.6.1.1). Catalysed by aspartate aminotransferase: wCauA_07170.
- Glycerone phosphate <=> sn-Glycerol 1-phosphate. sn-Glycerol 1-phosphate + NAD+ <=> Glycerone phosphate + NADH + H+ (R05679, EC 1.1.1.261). Catalysed by glycerol-1-phosphate dehydrogenase [NAD(P)+]: wCauA_04565.
- Glycerone phosphate <=> sn-Glycerol 1-phosphate. sn-Glycerol 1-phosphate + NADP+ <=> Glycerone phosphate + NADPH + H+ (R05680, EC 1.1.1.261). Catalysed by glycerol-1-phosphate dehydrogenase [NAD(P)+]: wCauA_04565.
- Pyruvate <=> Acetyl-CoA. Pyruvate + CoA + NAD+ <=> Acetyl-CoA + CO2 + NADH + H+ (R00209, EC 1.2.1.104). Catalysed by pyruvate dehydrogenase E1 component subunit alpha: pdhA (wCauA_05700); pyruvate dehydrogenase E1 component subunit beta: wCauA_05985; dihydrolipoyl dehydrogenase: lpdA; pyruvate dehydrogenase E2 component (dihydrolipoyllysine-residue acetyltransferase): wCauA_00805.
- 4-Coumarate <=> 4-Hydroxystyrene. 4-Coumarate <=> 4-Hydroxystyrene + CO2 (R02952, EC 4.1.1.102). Catalysed by flavin prenyltransferase: wCauA_03450.
- L-Tyrosine <=> 3-(4-Hydroxyphenyl)pyruvate. L-Tyrosine + 2-Oxoglutarate <=> 3-(4-Hydroxyphenyl)pyruvate + L-Glutamate (R00734, EC 2.6.1.1). Catalysed by aspartate aminotransferase: wCauA_07170.
- Dimethylallyl diphosphate <=> tRNA containing 6-isopentenyladenosine. Dimethylallyl diphosphate + tRNA adenine <=> Diphosphate + tRNA containing 6-isopentenyladenosine (R01122, EC 2.5.1.75). Catalysed by tRNA dimethylallyltransferase: miaA (wCauA_06230).
- Dimethylallyl diphosphate <=> 1-Hydroxy-2-methyl-2-butenyl 4-diphosphate. Dimethylallyl diphosphate + 2 Oxidized ferredoxin + H2O <=> 1-Hydroxy-2-methyl-2-butenyl 4-diphosphate + 2 Reduced ferredoxin + 2 H+ (R08210, EC 1.17.7.4). Catalysed by 4-hydroxy-3-methylbut-2-en-1-yl diphosphate reductase: ispH.
- 2-Oxoglutarate <=> Succinyl-CoA. 2-Oxoglutarate + CoA + NAD+ <=> Succinyl-CoA + CO2 + NADH + H+ (R08549, EC 1.2.1.105). Catalysed by 2-oxoglutarate dehydrogenase E1 component: wCauA_03015; dihydrolipoyl dehydrogenase: lpdA; 2-oxoglutarate dehydrogenase E2 component (dihydrolipoamide succinyltransferase): odhB (wCauA_05550).
- N-Acetyl-L-glutamate <=> N-Acetyl-L-glutamate 5-phosphate. ATP + N-Acetyl-L-glutamate <=> ADP + N-Acetyl-L-glutamate 5-phosphate (R02649, EC 2.7.2.8). Catalysed by acetylglutamate kinase: argB (wCauA_03205).
- Uroporphyrinogen I <=> Coproporphyrinogen I. Uroporphyrinogen I <=> Coproporphyrinogen I + 4 CO2 (R04972, EC 4.1.1.37). Catalysed by uroporphyrinogen decarboxylase: wCauA_07175.
- Heme <=> Heme O. Heme + H2O + trans,trans-Farnesyl diphosphate <=> Heme O + Diphosphate (R07411, EC 2.5.1.141). Catalysed by heme o synthase: wCauA_03935.
- 3-Phospho-D-glycerate <=> 3-Phospho-D-glyceroyl phosphate. ATP + 3-Phospho-D-glycerate <=> ADP + 3-Phospho-D-glyceroyl phosphate (R01512, EC 2.7.2.3). Catalysed by phosphoglycerate kinase: wCauA_00755.
- L-Cystathionine <=> L-Homocysteine. L-Cystathionine + H2O <=> L-Homocysteine + Ammonia + Pyruvate (R01286, EC 4.4.1.13). Catalysed by cysteine-S-conjugate beta-lyase: metC (wCauA_06760).
- 2-Phospho-D-glycerate <=> Phosphoenolpyruvate. 2-Phospho-D-glycerate <=> Phosphoenolpyruvate + H2O (R00658, EC 4.2.1.11). Catalysed by enolase 1/2/3: wCauA_06120.
- 2-Phospho-D-glycerate <=> 3-Phospho-D-glycerate (R01518, EC 5.4.2.12). Catalysed by 2,3-bisphosphoglycerate-independent phosphoglycerate mutase: wCauA_06580.
- Ammonia <=> L-Glutamine. L-Glutamine + H2O <=> L-Glutamate + Ammonia (R00256, EC 3.5.1.2, 6.3.5.5). Catalysed by carbamoyl-phosphate synthase large subunit: carB; carbamoyl-phosphate synthase small subunit: carA; phosphoribosylformylglycinamidine synthase subunit PurQ / glutaminase: wCauA_00045.
- L-Proline <=> (S)-1-Pyrroline-5-carboxylate. L-Proline + Quinone <=> (S)-1-Pyrroline-5-carboxylate + Hydroquinone (R01253, EC 1.5.5.2). Catalysed by RHH-type transcriptional regulator, proline utilization regulon repressor / proline dehydrogenase / delta 1-pyrroline-5-carboxylate dehydrogenase: putA (wCauA_02570).
- CDP-diacylglycerol <=> Phosphatidylserine. CDP-diacylglycerol + L-Serine <=> CMP + Phosphatidylserine (R01800, EC 2.7.8.8). Catalysed by CDP-diacylglycerol---serine O-phosphatidyltransferase: wCauA_07095.
- Phosphatidylserine <=> Phosphatidylethanolamine. Phosphatidylserine <=> Phosphatidylethanolamine + CO2 (R02055, EC 4.1.1.65). Catalysed by phosphatidylserine decarboxylase: wCauA_07090.
- Phosphatidate <=> CDP-diacylglycerol. CTP + Phosphatidate <=> Diphosphate + CDP-diacylglycerol (R01799, EC 2.7.7.41). Catalysed by phosphatidate cytidylyltransferase: wCauA_05620.
- Phosphatidate <=> 1-Acyl-sn-glycerol 3-phosphate. Phosphatidate + CoA <=> 1-Acyl-sn-glycerol 3-phosphate + Acyl-CoA (R02241, EC 2.3.1.51). Catalysed by 1-acyl-sn-glycerol-3-phosphate acyltransferase: wCauA_00455.
- 1,2-Diacyl-sn-glycerol <=> Phosphatidate. ATP + 1,2-Diacyl-sn-glycerol <=> ADP + Phosphatidate (R02240, EC 2.7.1.107). Catalysed by diacylglycerol kinase (ATP): wCauA_00390.
- ADP <=> ATP. ATP + NDP <=> ADP + Nucleoside triphosphate (R00331, EC 2.7.4.6). Catalysed by nucleoside-diphosphate kinase: wCauA_00825.
- sn-Glycerol 3-phosphate <=> Glycerone phosphate. sn-Glycerol 3-phosphate + NAD+ <=> Glycerone phosphate + NADH + H+ (R00842, EC 1.1.1.94). Catalysed by glycerol-3-phosphate dehydrogenase (NAD(P)+): wCauA_04830.
- sn-Glycerol 3-phosphate <=> Glycerone phosphate. sn-Glycerol 3-phosphate + NADP+ <=> Glycerone phosphate + NADPH + H+ (R00844, EC 1.1.1.94). Catalysed by glycerol-3-phosphate dehydrogenase (NAD(P)+): wCauA_04830.
- sn-Glycerol 3-phosphate <=> 1-Acyl-sn-glycerol 3-phosphate. Acyl phosphate + sn-Glycerol 3-phosphate <=> 1-Acyl-sn-glycerol 3-phosphate + Orthophosphate (R12241, EC 2.3.1.275). Catalysed by acyl phosphate:glycerol-3-phosphate acyltransferase: wCauA_07115.
- D-Ribulose 5-phosphate <=> D-Xylulose 5-phosphate (R01529, EC 5.1.3.1). Catalysed by ribulose-phosphate 3-epimerase: wCauA_05240.
- 2-Polyprenyl-6-methoxyphenol <=> 2-Polyprenyl-6-methoxy-1,4-benzoquinone. 2-Polyprenyl-6-methoxyphenol + Oxygen <=> 2-Polyprenyl-6-methoxy-1,4-benzoquinone + H2O (R08773, EC 1.14.13.-). Catalysed by 2-octaprenyl-6-methoxyphenol hydroxylase: ubiH.
- 2-Polyprenyl-6-methoxy-1,4-benzoquinone <=> 2-Polyprenyl-3-methyl-6-methoxy-1,4-benzoquinone. 2-Polyprenyl-6-methoxy-1,4-benzoquinone + S-Adenosyl-L-methionine <=> 2-Polyprenyl-3-methyl-6-methoxy-1,4-benzoquinone + S-Adenosyl-L-homocysteine (R08774). Catalysed by demethylmenaquinone methyltransferase / 2-methoxy-6-polyprenyl-1,4-benzoquinol methylase: ubiE.
- 2-Polyprenyl-3-methyl-6-methoxy-1,4-benzoquinone <=> 2-Polyprenyl-3-methyl-5-hydroxy-6-methoxy-1,4-benzoquinone. 2-Polyprenyl-3-methyl-6-methoxy-1,4-benzoquinone + Reduced acceptor + Oxygen <=> 2-Polyprenyl-3-methyl-5-hydroxy-6-methoxy-1,4-benzoquinone + Acceptor + H2O (R08775, EC 1.14.13.-). Catalysed by 3-demethoxyubiquinol 3-hydroxylase: wCauA_06840.
- D-Fructose 1,6-bisphosphate <=> Glycerone phosphate + D-Glyceraldehyde 3-phosphate (R01068, EC 4.1.2.13). Catalysed by fructose-bisphosphate aldolase, class I: wCauA_01095.
- D-Glyceraldehyde 3-phosphate <=> Glycerone phosphate (R01015, EC 5.3.1.1). Catalysed by triosephosphate isomerase (TIM): wCauA_02620.
- D-Glyceraldehyde 3-phosphate <=> 3-Phospho-D-glyceroyl phosphate. D-Glyceraldehyde 3-phosphate + Orthophosphate + NAD+ <=> 3-Phospho-D-glyceroyl phosphate + NADH + H+ (R01061, EC 1.2.1.12). Catalysed by glyceraldehyde 3-phosphate dehydrogenase (phosphorylating): wCauA_05880.
- D-Glyceraldehyde 3-phosphate + D-Fructose 6-phosphate <=> D-Erythrose 4-phosphate + D-Xylulose 5-phosphate. D-Fructose 6-phosphate + D-Glyceraldehyde 3-phosphate <=> D-Erythrose 4-phosphate + D-Xylulose 5-phosphate (R01067, EC 2.2.1.1). Catalysed by transketolase: tkt (wCauA_04400).
- D-Glyceraldehyde 3-phosphate + Sedoheptulose 7-phosphate <=> D-Xylulose 5-phosphate + D-Ribose 5-phosphate. Sedoheptulose 7-phosphate + D-Glyceraldehyde 3-phosphate <=> D-Ribose 5-phosphate + D-Xylulose 5-phosphate (R01641, EC 2.2.1.1). Catalysed by transketolase: tkt.
- D-Ribose 5-phosphate <=> 5-Phospho-alpha-D-ribose 1-diphosphate. ATP + D-Ribose 5-phosphate <=> AMP + 5-Phospho-alpha-D-ribose 1-diphosphate (R01049, EC 2.7.6.1). Catalysed by ribose-phosphate pyrophosphokinase: prs (wCauA_02470).
- D-Glyceraldehyde 3-phosphate + Sedoheptulose 7-phosphate <=> D-Erythrose 4-phosphate + D-Fructose 6-phosphate. Sedoheptulose 7-phosphate + D-Glyceraldehyde 3-phosphate <=> D-Erythrose 4-phosphate + D-Fructose 6-phosphate (R08575, EC 2.2.1.2). Catalysed by transaldolase: fsa (wCauA_05525).
- D-Fructose 6-phosphate <=> D-Fructose 1,6-bisphosphate. D-Fructose 1,6-bisphosphate + H2O <=> D-Fructose 6-phosphate + Orthophosphate (R00762, EC 3.1.3.11). Catalysed by fructose-1,6-bisphosphatase II: glpX (wCauA_03640).
- 2-Oxoadipate <=> Glutaryl-CoA. 2-Oxoadipate + CoA + NAD+ <=> Glutaryl-CoA + CO2 + NADH + H+ (R01933, EC 1.2.1.-). Catalysed by dihydrolipoyl dehydrogenase: lpdA; 2-oxoglutarate dehydrogenase E2 component (dihydrolipoamide succinyltransferase): odhB.
- Propanoyl-CoA <=> (S)-Methylmalonyl-CoA. ATP + Propanoyl-CoA + HCO3- <=> ADP + Orthophosphate + (S)-Methylmalonyl-CoA (R01859, EC 6.4.1.3). Catalysed by propionyl-CoA carboxylase alpha subunit: wCauA_05775; propionyl-CoA carboxylase beta subunit: wCauA_00430.
- Isocitrate <=> Oxalosuccinate. Isocitrate + NADP+ <=> Oxalosuccinate + NADPH + H+ (R01899, EC 1.1.1.42). Catalysed by isocitrate dehydrogenase: icd (wCauA_04550).
- Oxalosuccinate <=> 2-Oxoglutarate. Oxalosuccinate <=> 2-Oxoglutarate + CO2 (R00268, EC 1.1.1.42). Catalysed by isocitrate dehydrogenase: icd.
- (S)-Malate <=> Fumarate. (S)-Malate <=> Fumarate + H2O (R01082, EC 4.2.1.2). Catalysed by fumarate hydratase, class II: fumC (wCauA_06100).
- 1D-myo-Inositol 3-phosphate <=> myo-Inositol. 1D-myo-Inositol 3-phosphate + H2O <=> myo-Inositol + Orthophosphate (R01187, EC 3.1.3.25). Catalysed by myo-inositol-1(or 4)-monophosphatase: wCauA_03145.
- Succinate <=> Succinyl-CoA. ATP + Succinate + CoA <=> ADP + Orthophosphate + Succinyl-CoA (R00405, EC 6.2.1.5). Catalysed by succinyl-CoA synthetase alpha subunit: sucD (wCauA_00945); succinyl-CoA synthetase beta subunit: sucC (wCauA_00950).
- Succinate <=> Fumarate. Quinone + Succinate <=> Hydroquinone + Fumarate (R02164, EC 1.3.5.1). Catalysed by succinate dehydrogenase flavoprotein subunit: wCauA_05800; succinate dehydrogenase iron-sulfur subunit: wCauA_04850; succinate dehydrogenase cytochrome b subunit: sdhC (wCauA_01025); succinate dehydrogenase membrane anchor subunit: sdhD (wCauA_01030).
- L-Threonine <=> Glycine. L-Threonine <=> Glycine + Acetaldehyde (R00751, EC 4.1.2.48). Catalysed by threonine aldolase: wCauA_05115, wCauA_05120.
- Fe-coproporphyrin III <=> Coproporphyrin III. Fe-coproporphyrin III + 2 H+ <=> Coproporphyrin III + Fe2+ (R11329, EC 4.99.1.9). Catalysed by protoporphyrin/coproporphyrin ferrochelatase: wCauA_00835.
- Aminofructose 6-phosphate <=> Iminoerythrose 4-phosphate. Aminofructose 6-phosphate + D-Ribose 5-phosphate <=> Iminoerythrose 4-phosphate + Sedoheptulose 7-phosphate (R06590, EC 2.2.1.1). Catalysed by transketolase: tkt.
- AMP <=> ADP. ATP + AMP <=> 2 ADP (R00127, EC 2.7.4.3). Catalysed by adenylate kinase: wCauA_03780.
- IMP <=> 1-(5'-Phosphoribosyl)-5-formamido-4-imidazolecarboxamide. IMP + H2O <=> 1-(5'-Phosphoribosyl)-5-formamido-4-imidazolecarboxamide (R01127, EC 3.5.4.10). Catalysed by phosphoribosylaminoimidazolecarboxamide formyltransferase / IMP cyclohydrolase: purH (wCauA_06570).
- IMP <=> Xanthosine 5'-phosphate. IMP + NAD+ + H2O <=> Xanthosine 5'-phosphate + NADH + H+ (R01130, EC 1.1.1.205). Catalysed by IMP dehydrogenase: guaB (wCauA_02635).
- Xanthosine 5'-phosphate <=> Xanthosine. Xanthosine 5'-phosphate + H2O <=> Xanthosine + Orthophosphate (R02719, EC 3.1.3.5). Catalysed by 5'/3'-nucleotidase: surE (wCauA_06940).
- 5-Phosphoribosylamine <=> 5-Phospho-alpha-D-ribose 1-diphosphate. 5-Phosphoribosylamine + Diphosphate + L-Glutamate <=> L-Glutamine + 5-Phospho-alpha-D-ribose 1-diphosphate + H2O (R01072, EC 2.4.2.14). Catalysed by amidophosphoribosyltransferase: wCauA_00630.
- Apo-[acyl-carrier protein] <=> Acyl-carrier protein. CoA + Apo-[acyl-carrier protein] <=> Adenosine 3',5'-bisphosphate + Acyl-carrier protein (R01625, EC 2.7.8.7). Catalysed by holo-[acyl-carrier protein] synthase: wCauA_06195.
- N-Acetylornithine <=> N-Acetyl-L-glutamate 5-semialdehyde. N-Acetylornithine + 2-Oxoglutarate <=> N-Acetyl-L-glutamate 5-semialdehyde + L-Glutamate (R02283, EC 2.6.1.11). Catalysed by acetylornithine/N-succinyldiaminopimelate aminotransferase: wCauA_03130, wCauA_03435.
- 5-Phosphoribosylamine <=> 5'-Phosphoribosylglycinamide. ATP + 5-Phosphoribosylamine + Glycine <=> ADP + Orthophosphate + 5'-Phosphoribosylglycinamide (R04144, EC 6.3.4.13). Catalysed by phosphoribosylamine---glycine ligase: purD (wCauA_02500).
- 5'-Phosphoribosylglycinamide <=> 5'-Phosphoribosyl-N-formylglycinamide. 10-Formyltetrahydrofolate + 5'-Phosphoribosylglycinamide <=> Tetrahydrofolate + 5'-Phosphoribosyl-N-formylglycinamide (R04325, EC 2.1.2.2). Catalysed by phosphoribosylglycinamide formyltransferase 1: wCauA_04680.
- 5'-Phosphoribosyl-N-formylglycinamide <=> 2-(Formamido)-N1-(5'-phosphoribosyl)acetamidine. ATP + 5'-Phosphoribosyl-N-formylglycinamide + L-Glutamine + H2O <=> ADP + Orthophosphate + 2-(Formamido)-N1-(5'-phosphoribosyl)acetamidine + L-Glutamate (R04463, EC 6.3.5.3). Catalysed by phosphoribosylformylglycinamidine synthase subunit PurQ / glutaminase: wCauA_00045; phosphoribosylformylglycinamidine synthase subunit PurSL: wCauA_06730.
- 2-(Formamido)-N1-(5'-phosphoribosyl)acetamidine <=> Aminoimidazole ribotide. ATP + 2-(Formamido)-N1-(5'-phosphoribosyl)acetamidine <=> ADP + Orthophosphate + Aminoimidazole ribotide (R04208, EC 6.3.3.1). Catalysed by phosphoribosylformylglycinamidine cyclo-ligase: wCauA_00020.
- Aminoimidazole ribotide <=> 5-Carboxyamino-1-(5-phospho-D-ribosyl)imidazole. ATP + Aminoimidazole ribotide + HCO3- <=> ADP + Orthophosphate + 5-Carboxyamino-1-(5-phospho-D-ribosyl)imidazole (R07404, EC 6.3.4.18). Catalysed by 5-(carboxyamino)imidazole ribonucleotide synthase: wCauA_00485.
- 5-Carboxyamino-1-(5-phospho-D-ribosyl)imidazole <=> 1-(5-Phospho-D-ribosyl)-5-amino-4-imidazolecarboxylate (R07405, EC 5.4.99.18). Catalysed by 5-(carboxyamino)imidazole ribonucleotide mutase: purE (wCauA_03030).
- 1-(5-Phospho-D-ribosyl)-5-amino-4-imidazolecarboxylate <=> 1-(5'-Phosphoribosyl)-5-amino-4-(N-succinocarboxamide)-imidazole. ATP + 1-(5-Phospho-D-ribosyl)-5-amino-4-imidazolecarboxylate + L-Aspartate <=> ADP + Orthophosphate + 1-(5'-Phosphoribosyl)-5-amino-4-(N-succinocarboxamide)-imidazole (R04591, EC 6.3.2.6). Catalysed by phosphoribosylaminoimidazole-succinocarboxamide synthase: wCauA_00025.
- 1-(5'-Phosphoribosyl)-5-amino-4-(N-succinocarboxamide)-imidazole <=> 1-(5'-Phosphoribosyl)-5-amino-4-imidazolecarboxamide. 1-(5'-Phosphoribosyl)-5-amino-4-(N-succinocarboxamide)-imidazole <=> Fumarate + 1-(5'-Phosphoribosyl)-5-amino-4-imidazolecarboxamide (R04559, EC 4.3.2.2). Catalysed by adenylosuccinate lyase: wCauA_04575.
- 1-(5'-Phosphoribosyl)-5-amino-4-imidazolecarboxamide <=> 1-(5'-Phosphoribosyl)-5-formamido-4-imidazolecarboxamide. 10-Formyltetrahydrofolate + 1-(5'-Phosphoribosyl)-5-amino-4-imidazolecarboxamide <=> Tetrahydrofolate + 1-(5'-Phosphoribosyl)-5-formamido-4-imidazolecarboxamide (R04560, EC 2.1.2.3). Catalysed by phosphoribosylaminoimidazolecarboxamide formyltransferase / IMP cyclohydrolase: purH.
- 2-Octaprenyl-6-methoxy-1,4-benzoquinone <=> 2-Octaprenyl-3-methyl-6-methoxy-1,4-benzoquinone. 2-Octaprenyl-6-methoxy-1,4-benzoquinone + S-Adenosyl-L-methionine <=> 2-Octaprenyl-3-methyl-6-methoxy-1,4-benzoquinone + S-Adenosyl-L-homocysteine (R04990). Catalysed by demethylmenaquinone methyltransferase / 2-methoxy-6-polyprenyl-1,4-benzoquinol methylase: ubiE.
- 2-Octaprenyl-3-methyl-5-hydroxy-6-methoxy-1,4-benzoquinone <=> Ubiquinone-8. 2-Octaprenyl-3-methyl-5-hydroxy-6-methoxy-1,4-benzoquinone + S-Adenosyl-L-methionine <=> Ubiquinone-8 + S-Adenosyl-L-homocysteine (R05614, EC 2.1.1.64). Catalysed by 2-polyprenyl-6-hydroxyphenyl methylase / 3-demethylubiquinone-9 3-methyltransferase: wCauA_04115.
- Enzyme N6-(dihydrolipoyl)lysine + NAD+ <=> Enzyme N6-(lipoyl)lysine + NADH + H+ (R07618, EC 1.8.1.4). Catalysed by dihydrolipoyl dehydrogenase: lpdA.

[Other genes on the map]
- wCauA_03630: pyruvate, phosphate dikinase [K01006; EC 2.7.9.1]
- plsX (wCauA_00215): phosphate acyltransferase PlsX [K03621; EC 2.3.1.274]

This pathway is Biosynthesis of secondary metabolites - Wolbachia endosymbiont of Carposina sasakii.
KEGG pathway wec01110
Class: Pathway map

[Related pathways]
- Glycolysis / Gluconeogenesis; Citrate cycle (TCA cycle); Pentose phosphate pathway; Ubiquinone and other terpenoid-quinone biosynthesis; Arginine biosynthesis; Purine metabolism; Alanine, aspartate and glutamate metabolism; Glycine, serine and threonine metabolism; Monobactam biosynthesis; Cysteine and methionine metabolism; Valine, leucine and isoleucine degradation; Lysine biosynthesis; Phenylalanine, tyrosine and tryptophan biosynthesis; Glycerophospholipid metabolism; Glyoxylate and dicarboxylate metabolism; Riboflavin metabolism; Pantothenate and CoA biosynthesis; Porphyrin metabolism; Terpenoid backbone biosynthesis
